Carbapenem biosynthesis - Rhodococcus pyridinivorans TG9
KEGG pathway rby00332
Organism: Rhodococcus pyridinivorans TG9 (Prokaryotes > Bacteria > Actinomycetota > Rhodococcus)
Projected from a reference pathway through KEGG orthologs, so not all of it need apply to this organism.
Class: Metabolism > Biosynthesis of other secondary metabolites

## Reactions
  L-Glutamate => L-Glutamyl 5-phosphate. ATP + L-Glutamate <=> ADP + L-Glutamyl 5-phosphate (R00239, EC 2.7.2.11). Catalysed by glutamate 5-kinase: CEJ39_11405.
  L-Glutamyl 5-phosphate => L-Glutamate 5-semialdehyde. L-Glutamate 5-semialdehyde + Orthophosphate + NADP+ <=> L-Glutamyl 5-phosphate + NADPH + H+ (R03313, EC 1.2.1.41). Catalysed by glutamate-5-semialdehyde dehydrogenase: CEJ39_17535.
